Citrus_sinensis_SEED_model (dengxiao01/model_contorl): L-methionine biosynthesis I
Organism: Citrus sinensis
3 reactions and 3 genes.
The model file names no subsystems; reactions are grouped by the subsystem or pathway that their identifiers have in BiGG, VMH, KEGG or MetaCyc, so a group may be only a fragment of its pathway.

- Homocysteine + 5-Methyltetrahydropteroyltri-L-glutamate ⇌ L-Methionine + H4PteGlu3 in the cytosol_0. tetrahydropteroyltriglutamate methyltransferase (EC 2.1.1.14), encoded by orange1.1g024250m or orange1.1g003819m or orange1.1g020229m.
- Homocysteine + 5-Methyltetrahydropteroyltri-L-glutamate ⇌ L-Methionine + H4PteGlu3 in the stroma_0. tetrahydropteroyltriglutamate methyltransferase d0 (EC 2.1.1.14), encoded by orange1.1g024250m or orange1.1g003819m or orange1.1g020229m.
- Homocysteine + 5-Methyltetrahydropteroyltri-L-glutamate ⇌ L-Methionine + H4PteGlu3 in the peroxisome_0. tetrahydropteroyltriglutamate methyltransferase x0 (EC 2.1.1.14), encoded by orange1.1g024250m or orange1.1g003819m or orange1.1g020229m.